AGORA2 Peptostreptococcus anaerobius DSM 2949: Aminosugar metabolism
Organism: Peptostreptococcus anaerobius DSM 2949
13 reactions and 12 genes.
Reactions are grouped by the subsystem they have in other AGORA2 strains.

- N-acetylneuraminate => N-acetyl-D-mannosamine + Pyruvate in the cytoplasm. N-Acetylneuraminate lyase (EC 4.1.3.3), encoded by g.29656.CDS.718 or g.29656.CDS.718.
- N-acetyl-D-mannosamine + ATP => N-acetyl-D-mannosamine 6-phosphate(2-) + ADP + H+ in the cytoplasm. N-Acetyl-D-Mannosamine Kinase (EC 2.7.1.60), encoded by g.29656.CDS.158 or g.29656.CDS.1940.
- N-acetyl-D-mannosamine 6-phosphate(2-) <=> N-acetyl-D-glucosamine 6-phosphate(2-) in the cytoplasm. N-acetylmannosamine 6-phosphate epimerase (EC 5.1.3.9), encoded by g.29656.CDS.581.
- N-acetyl-D-glucosamine 6-phosphate(2-) <=> N-Acetyl-D-glucosamine 1-phosphate in the cytoplasm. Phosphoacetylglucosamine Mutase (EC 5.4.2.3), encoded by g.29656.CDS.1917.
- N-Acetyl-D-glucosamine 1-phosphate + H+ + UTP => Diphosphate + UDP-N-acetyl-alpha-D-glucosamine(2-) in the cytoplasm. UDP-N-Acetylglucosamine Diphosphorylase (EC 2.7.7.23), encoded by 1122950.3.1077_5_4.peg.
- UDP-N-acetyl-alpha-D-glucosamine(2-) <=> UDP-N-acetyl-D-mannosamine in the cytoplasm. UDP-N-acetylglucosamine 2-epimerase (EC 5.1.3.14), encoded by g.29656.CDS.279.
- UDP-N-acetyl-D-mannosamine + Undecaprenyl diphospho N-acetyl-glucosamine <=> N-Acetyl-beta-D-mannosaminyl-1,4-N-acetyl-D- glucosaminyldiphosphoundecaprenol + H+ + UDP in the cytoplasm. beta-1,4-N-acetylmannosaminyltransferase (EC 2.4.1.187), no gene assigned.
- H2O + UDP-N-acetyl-alpha-D-glucosamine(2-) <=> N-acetyl-D-mannosamine + H+ + UDP in the cytoplasm. UDP-N-acetyl-D-glucosamine 2-epimerase (Hydrolysis) (EC 3.2.1.183, 5.1.3.14, 5.1.3.7), encoded by g.29656.CDS.279.
- UDP-N-acetyl-alpha-D-glucosamine(2-) <=> UDP-N-acetyl-D-galactosamine(2-) in the cytoplasm. UDP-N-Acetylglucosamine 4-Epimerase (EC 5.1.3.7), encoded by g.29656.CDS.1322.
- Phosphoenolpyruvate + UDP-N-acetyl-alpha-D-glucosamine(2-) <=> phosphate + UDP-N-acetyl-3-O-(1-carboxyvinyl)-D-glucosamine in the cytoplasm. UDP-N-acetylglucosamine 1-carboxyvinyltransferase (EC 2.5.1.7), encoded by g.29656.CDS.900.
- N-acetyl-D-glucosamine 6-phosphate(2-) + H2O => Acetate + D-Glucosamine 6-phosphate in the cytoplasm. N-Acetylglucosamine-6-Phosphate Deacetylase (EC 3.5.1.25), encoded by g.29656.CDS.880.
- D-Glucosamine 6-phosphate + H2O => D-Fructose 6-phosphate + Ammonium in the cytoplasm. Glucosamine-6-Phosphate Deaminase (EC 3.5.99.6), encoded by g.29656.CDS.98.
- D-Fructose 6-phosphate + L-glutamine => D-Glucosamine 6-phosphate + L-glutamate in the cytoplasm. Glutamine-Fructose-6-Phosphate Transaminase (EC 2.6.1.16), encoded by 1122950.3.553.peg.